One subsystem of AGORA2 Escherichia coli 5 2239, a genome-scale metabolic model of Escherichia coli 5 2239, version 2.01: 131 reactions and 13 genes.

reaction | equation | compartment | EC | gene rule | PMID
2-methylpropionyl-ACPmalonyl-[acyl-carrier-protein] C-acyltransferase (decarboxylating) | 2-methylpropionyl-ACP,isobutyryl-ACP + H+ + Malonyl-[acyl-carrier protein] → 4-methyl-3-oxo-pentanoyl-ACP + acyl carrier protein + CO2 | cytosol | 2.3.1.41 | (BD27_RS08050 or BD27_RS09065) and BD27_RS09045 | -
4-methyl-3-oxo-pentanoyl-ACPNADP+ oxidoreductase | 4-methyl-3-oxo-pentanoyl-ACP + H+ + NADPH ⇌ 4-methyl-3-hydroxy-pentanoyl-ACP + NADP+ | cytosol | 1.1.1.100 | BD27_RS09055 or BD27_RS08030 | -
3-methylbutanoyl-ACPmalonyl-[acyl-carrier-protein] C-acyltransferase (decarboxylating) | 3-methylbutanoyl-ACP,isovaleryl-ACP + H+ + Malonyl-[acyl-carrier protein] → 5-methyl-3-oxo-hexanoyl-ACP + acyl carrier protein + CO2 | cytosol | 2.3.1.41 | (BD27_RS08050 or BD27_RS09065) and BD27_RS09045 | -
5-methyl-3-oxo-hexanoyl-ACPNADP+ oxidoreductase | 5-methyl-3-oxo-hexanoyl-ACP + H+ + NADPH ⇌ 5-methyl-3-hydroxy-hexanoyl-ACP + NADP+ | cytosol | 1.1.1.100 | BD27_RS09055 or BD27_RS08030 | -
5-methyl-3-hydroxy-hexanoyl-ACP hydro-lyase | 5-methyl-3-hydroxy-hexanoyl-ACP → 5-methyl-trans-hex-2-enoyl-ACP + H2O | cytosol | 4.2.1.59 | - | -
5-methyl-trans-hex-2-enoyl-ACPNAD+ oxidoreductase (A-specific) | 5-methyl-trans-hex-2-enoyl-ACP + H+ + NADH → 5-methyl-hexanoyl-ACP + NAD+ | cytosol | 1.3.1.9 | BD27_RS11170 | -
5-methyl-hexanoyl-ACPmalonyl-[acyl-carrier-protein] C-acyltransferase (decarboxylating) | 5-methyl-hexanoyl-ACP + H+ + Malonyl-[acyl-carrier protein] → 7-methyl-3-oxo-octanoyl-ACP + acyl carrier protein + CO2 | cytosol | 2.3.1.41 | BD27_RS09045 and (BD27_RS09065 or BD27_RS08050) | -
7-methyl-3-oxo-octanoyl-ACPNADP+ oxidoreductase | 7-methyl-3-oxo-octanoyl-ACP + H+ + NADPH ⇌ 7-methyl-3-hydroxy-octanoyl-ACP + NADP+ | cytosol | 1.1.1.100 | BD27_RS09055 or BD27_RS08030 | -
7-methyl-3-hydroxy-octanoyl-ACP hydro-lyase | 7-methyl-3-hydroxy-octanoyl-ACP → 7-methyl-trans-oct-2-enoyl-ACP + H2O | cytosol | 4.2.1.59 | - | -
7-methyl-trans-oct-2-enoyl-ACPNAD+ oxidoreductase (A-specific) | 7-methyl-trans-oct-2-enoyl-ACP + H+ + NADH → 7-methyl-octanoyl-ACP + NAD+ | cytosol | 1.3.1.9 | BD27_RS11170 | -
7-methyl-octanoyl-ACPmalonyl-[acyl-carrier-protein] C-acyltransferase (decarboxylating) | 7-methyl-octanoyl-ACP + H+ + Malonyl-[acyl-carrier protein] → 9-methyl-3-oxo-decanoyl-ACP + acyl carrier protein + CO2 | cytosol | 2.3.1.41 | BD27_RS09045 and (BD27_RS09065 or BD27_RS08050) | -
9-methyl-3-oxo-decanoyl-ACPNADP+ oxidoreductase | 9-methyl-3-oxo-decanoyl-ACP + H+ + NADPH ⇌ 9-methyl-3-hydroxy-decanoyl-ACP + NADP+ | cytosol | 1.1.1.100 | BD27_RS09055 or BD27_RS08030 | -
9-methyl-3-hydroxy-decanoyl-ACP hydro-lyase | 9-methyl-3-hydroxy-decanoyl-ACP → 9-methyl-trans-dec-2-enoyl-ACP + H2O | cytosol | 4.2.1.59 | - | -
9-methyl-trans-dec-2-enoyl-ACPNAD+ oxidoreductase (A-specific) | 9-methyl-trans-dec-2-enoyl-ACP + H+ + NADH → 9-methyl-decanoyl-ACP + NAD+ | cytosol | 1.3.1.9 | BD27_RS11170 | -
9-methyl-decanoyl-ACPmalonyl-[acyl-carrier-protein] C-acyltransferase (decarboxylating) | 9-methyl-decanoyl-ACP + H+ + Malonyl-[acyl-carrier protein] → 11-methyl-3-oxo-dodecanoyl-ACP + acyl carrier protein + CO2 | cytosol | 2.3.1.41 | BD27_RS09045 and (BD27_RS08050 or BD27_RS09065) | -
11-methyl-3-oxo-dodecanoyl-ACPNADP+ oxidoreductase | 11-methyl-3-oxo-dodecanoyl-ACP + H+ + NADPH ⇌ 11-methyl-3-hydroxy-dodecanoyl-ACP + NADP+ | cytosol | 1.1.1.100 | BD27_RS08030 or BD27_RS09055 | -
11-methyl-3-hydroxy-dodecanoyl-ACP hydro-lyase | 11-methyl-3-hydroxy-dodecanoyl-ACP → 11-methyl-trans-dodec-2-enoyl-ACP + H2O | cytosol | 4.2.1.59 | - | -
11-methyl-trans-dodec-2-enoyl-ACPNAD+ oxidoreductase (A-specific) | 11-methyl-trans-dodec-2-enoyl-ACP + H+ + NADH → 11-methyl-dodecanoyl-ACP + NAD+ | cytosol | 1.3.1.9 | BD27_RS11170 | -
11-methyl-dodecanoyl-ACPmalonyl-[acyl-carrier-protein] C-acyltransferase (decarboxylating) | 11-methyl-dodecanoyl-ACP + H+ + Malonyl-[acyl-carrier protein] → 13-methyl-3-oxo-tetra-decanoyl-ACP + acyl carrier protein + CO2 | cytosol | 2.3.1.41 | BD27_RS09045 and (BD27_RS08050 or BD27_RS09065) | -
13-methyl-3-oxo-tetra-decanoyl-ACPNADP+ oxidoreductase | 13-methyl-3-oxo-tetra-decanoyl-ACP + H+ + NADPH ⇌ 13-methyl-3-hydroxy-tetra-decanoyl-ACP + NADP+ | cytosol | 1.1.1.100 | BD27_RS08030 or BD27_RS09055 | -
13-methyl-3-hydroxy-tetra-decanoyl-ACP hydro-lyase | 13-methyl-3-hydroxy-tetra-decanoyl-ACP → 13-methyl-trans-tetra-dec-2-enoyl-ACP + H2O | cytosol | 4.2.1.59 | - | -
13-methyl-trans-tetra-dec-2-enoyl-ACPNAD+ oxidoreductase (A-specific) | 13-methyl-trans-tetra-dec-2-enoyl-ACP + H+ + NADH → 13-methyl-tetra-decanoyl-ACP + NAD+ | cytosol | 1.3.1.9 | BD27_RS11170 | -
13-methyl-tetra-decanoyl-ACPmalonyl-[acyl-carrier-protein] C-acyltransferase (decarboxylating) | 13-methyl-tetra-decanoyl-ACP + H+ + Malonyl-[acyl-carrier protein] → 15-methyl-3-oxo-hexa-decanoyl-ACP + acyl carrier protein + CO2 | cytosol | 2.3.1.41 | (BD27_RS08050 or BD27_RS09065) and BD27_RS09045 | -
15-methyl-3-oxo-hexa-decanoyl-ACPNADP+ oxidoreductase | 15-methyl-3-oxo-hexa-decanoyl-ACP + H+ + NADPH ⇌ 15-methyl-3-hydroxy-hexa-decanoyl-ACP + NADP+ | cytosol | 1.1.1.100 | BD27_RS08030 or BD27_RS09055 | -
15-methyl-3-hydroxy-hexa-decanoyl-ACP hydro-lyase | 15-methyl-3-hydroxy-hexa-decanoyl-ACP → 15-methyl-trans-hexa-dec-2-enoyl-ACP + H2O | cytosol | 4.2.1.59 | - | -
15-methyl-trans-hexa-dec-2-enoyl-ACPNAD+ oxidoreductase (A-specific) | 15-methyl-trans-hexa-dec-2-enoyl-ACP + H+ + NADH → 15-methyl-hexa-decanoyl-ACP + NAD+ | cytosol | 1.3.1.9 | BD27_RS11170 | -
4-methyl-3-oxo-hexanoyl-ACPmalonyl-[acyl-carrier-protein] C-acyltransferase (decarboxylating) | 2-methylbutanoyl-ACP,2-methylbutyryl-ACP + H+ + Malonyl-[acyl-carrier protein] → 4-methyl-3-oxo-hexanoyl-ACP + acyl carrier protein + CO2 | cytosol | 2.3.1.41 | (BD27_RS08050 or BD27_RS09065) and BD27_RS09045 | -
4-methyl-3-oxo-hexanoyl-ACPNADP+ oxidoreductase | 4-methyl-3-oxo-hexanoyl-ACP + H+ + NADPH ⇌ 4-methyl-3-hydroxy-hexanoyl-ACP + NADP+ | cytosol | 1.1.1.100 | BD27_RS09055 or BD27_RS08030 | -
4-methyl-3-hydroxy-hexanoyl-ACP hydro-lyase | 4-methyl-3-hydroxy-hexanoyl-ACP → 4-methyl-trans-hex-2-enoyl-ACP + H2O | cytosol | 4.2.1.59 | - | -
4-methyl-trans-hex-2-enoyl-ACPNAD+ oxidoreductase (A-specific) | 4-methyl-trans-hex-2-enoyl-ACP + H+ + NADH → 4-methyl-hexanoyl-ACP + NAD+ | cytosol | 1.3.1.9 | BD27_RS11170 | -
4-methyl-hexanoyl-ACPmalonyl-[acyl-carrier-protein] C-acyltransferase (decarboxylating) | 4-methyl-hexanoyl-ACP + H+ + Malonyl-[acyl-carrier protein] → 6-methyl-3-oxo-octanoyl-ACP + acyl carrier protein + CO2 | cytosol | 2.3.1.41 | BD27_RS09045 and (BD27_RS09065 or BD27_RS08050) | -
6-methyl-3-oxo-octanoyl-ACPNADP+ oxidoreductase | 6-methyl-3-oxo-octanoyl-ACP + H+ + NADPH ⇌ 6-methyl-3-hydroxy-octanoyl-ACP + NADP+ | cytosol | 1.1.1.100 | BD27_RS09055 or BD27_RS08030 | -
6-methyl-3-hydroxy-octanoyl-ACP hydro-lyase | 6-methyl-3-hydroxy-octanoyl-ACP → 6-methyl-trans-oct-2-enoyl-ACP + H2O | cytosol | 4.2.1.59 | - | -
6-methyl-trans-oct-2-enoyl-ACPNAD+ oxidoreductase (A-specific) | 6-methyl-trans-oct-2-enoyl-ACP + H+ + NADH → 6-methyl-octanoyl-ACP + NAD+ | cytosol | 1.3.1.9 | BD27_RS11170 | -
6-methyl-octanoyl-ACPmalonyl-[acyl-carrier-protein] C-acyltransferase (decarboxylating) | 6-methyl-octanoyl-ACP + H+ + Malonyl-[acyl-carrier protein] → 8-methyl-3-oxo-decanoyl-ACP + acyl carrier protein + CO2 | cytosol | 2.3.1.41 | (BD27_RS08050 or BD27_RS09065) and BD27_RS09045 | -
8-methyl-3-oxo-decanoyl-ACPNADP+ oxidoreductase | 8-methyl-3-oxo-decanoyl-ACP + H+ + NADPH ⇌ 8-methyl-3-hydroxy-decanoyl-ACP + NADP+ | cytosol | 1.1.1.100 | BD27_RS08030 or BD27_RS09055 | -
8-methyl-3-hydroxy-decanoyl-ACP hydro-lyase | 8-methyl-3-hydroxy-decanoyl-ACP → 8-methyl-trans-dec-2-enoyl-ACP + H2O | cytosol | 4.2.1.59 | - | -
8-methyl-trans-dec-2-enoyl-ACPNAD+ oxidoreductase (A-specific) | 8-methyl-trans-dec-2-enoyl-ACP + H+ + NADH → 8-methyl-decanoyl-ACP + NAD+ | cytosol | 1.3.1.9 | BD27_RS11170 | -
8-methyl-decanoyl-ACPmalonyl-[acyl-carrier-protein] C-acyltransferase (decarboxylating) | 8-methyl-decanoyl-ACP + H+ + Malonyl-[acyl-carrier protein] → 10-methyl-3-oxo-dodecanoyl-ACP + acyl carrier protein + CO2 | cytosol | 2.3.1.41 | BD27_RS09045 and (BD27_RS08050 or BD27_RS09065) | -
10-methyl-3-oxo-dodecanoyl-ACPNADP+ oxidoreductase | 10-methyl-3-oxo-dodecanoyl-ACP + H+ + NADPH ⇌ 10-methyl-3-hydroxy-dodecanoyl-ACP + NADP+ | cytosol | 1.1.1.100 | BD27_RS08030 or BD27_RS09055 | -
10-methyl-3-hydroxy-dodecanoyl-ACP hydro-lyase | 10-methyl-3-hydroxy-dodecanoyl-ACP → 10-methyl-trans-dodec-2-enoyl-ACP + H2O | cytosol | 4.2.1.59 | - | -
10-methyl-trans-dodec-2-enoyl-ACPNAD+ oxidoreductase (A-specific) | 10-methyl-trans-dodec-2-enoyl-ACP + H+ + NADH → 10-methyl-dodecanoyl-ACP + NAD+ | cytosol | 1.3.1.9 | BD27_RS11170 | -
10-methyl-dodecanoyl-ACPmalonyl-[acyl-carrier-protein] C-acyltransferase (decarboxylating) | 10-methyl-dodecanoyl-ACP + H+ + Malonyl-[acyl-carrier protein] → 12-methyl-3-oxo-tetra-decanoyl-ACP + acyl carrier protein + CO2 | cytosol | 2.3.1.41 | BD27_RS09045 and (BD27_RS08050 or BD27_RS09065) | -
12-methyl-3-oxo-tetra-decanoyl-ACPNADP+ oxidoreductase | 12-methyl-3-oxo-tetra-decanoyl-ACP + H+ + NADPH ⇌ 12-methyl-3-hydroxy-tetra-decanoyl-ACP + NADP+ | cytosol | 1.1.1.100 | BD27_RS09055 or BD27_RS08030 | -
12-methyl-3-hydroxy-tetra-decanoyl-ACP hydro-lyase | 12-methyl-3-hydroxy-tetra-decanoyl-ACP → 12-methyl-trans-tetra-dec-2-enoyl-ACP + H2O | cytosol | 4.2.1.59 | - | -
12-methyl-trans-tetra-dec-2-enoyl-ACPNAD+ oxidoreductase (A-specific) | 12-methyl-trans-tetra-dec-2-enoyl-ACP + H+ + NADH → 12-methyl-tetra-decanoyl-ACP + NAD+ | cytosol | 1.3.1.9 | BD27_RS11170 | -
12-methyl-tetra-decanoyl-ACPmalonyl-[acyl-carrier-protein] C-acyltransferase (decarboxylating) | 12-methyl-tetra-decanoyl-ACP + H+ + Malonyl-[acyl-carrier protein] → 14-methyl-3-oxo-hexa-decanoyl-ACP + acyl carrier protein + CO2 | cytosol | 2.3.1.41 | BD27_RS09045 and (BD27_RS09065 or BD27_RS08050) | -
14-methyl-3-oxo-hexa-decanoyl-ACPNADP+ oxidoreductase | 14-methyl-3-oxo-hexa-decanoyl-ACP + H+ + NADPH ⇌ 14-methyl-3-hydroxy-hexa-decanoyl-ACP + NADP+ | cytosol | 1.1.1.100 | BD27_RS09055 or BD27_RS08030 | -
14-methyl-3-hydroxy-hexa-decanoyl-ACP hydro-lyase | 14-methyl-3-hydroxy-hexa-decanoyl-ACP → 14-methyl-trans-hexa-dec-2-enoyl-ACP + H2O | cytosol | 4.2.1.59 | - | -
14-methyl-trans-hexa-dec-2-enoyl-ACPNAD+ oxidoreductase (A-specific) | 14-methyl-trans-hexa-dec-2-enoyl-ACP + H+ + NADH → 14-methyl-hexa-decanoyl-ACP + NAD+ | cytosol | 1.3.1.9 | BD27_RS11170 | -
10-methyl-trans-undec-2-enoyl-ACPNAD+ oxidoreductase (A-specific) | 10-methyl-trans-undec-2-enoyl-ACP + H+ + NADH → 10-methyl-undecanoyl-ACP + NAD+ | cytosol | 1.3.1.9 | BD27_RS11170 | -
10-methyl-undecanoyl-ACPmalonyl-[acyl-carrier-protein] C-acyltransferase (decarboxylating) | 10-methyl-undecanoyl-ACP + H+ + Malonyl-[acyl-carrier protein] → 12-methyl-3-oxo-tridecanoyl-ACP + acyl carrier protein + CO2 | cytosol | 2.3.1.41 | (BD27_RS08050 or BD27_RS09065) and BD27_RS09045 | -
12-methyl-3-oxo-tridecanoyl-ACPNADP+ oxidoreductase | 12-methyl-3-oxo-tridecanoyl-ACP + H+ + NADPH ⇌ 12-methyl-3-hydroxy-tridecanoyl-ACP + NADP+ | cytosol | 1.1.1.100 | BD27_RS08030 or BD27_RS09055 | -
12-methyl-trans-tridec-2-enoyl-ACPNAD+ oxidoreductase (A-specific) | 12-methyl-trans-tridec-2-enoyl-ACP + H+ + NADH → 12-methyl-tridecanoyl-ACP + NAD+ | cytosol | 1.3.1.9 | BD27_RS11170 | -
12-methyl-tridecanoyl-ACPmalonyl-[acyl-carrier-protein] C-acyltransferase (decarboxylating) | 12-methyl-tridecanoyl-ACP + H+ + Malonyl-[acyl-carrier protein] → 14-methyl-3-oxo-pentadecanoyl-ACP + acyl carrier protein + CO2 | cytosol | 2.3.1.41 | (BD27_RS09065 or BD27_RS08050) and BD27_RS09045 | -
14-methyl-3-oxo-pentadecanoyl-ACPNADP+ oxidoreductase | 14-methyl-3-oxo-pentadecanoyl-ACP + H+ + NADPH ⇌ 14-methyl-3-hydroxy-pentadecanoyl-ACP + NADP+ | cytosol | 1.1.1.100 | BD27_RS08030 or BD27_RS09055 | -
14-methyl-trans-pentadec-2-enoyl-ACPNAD+ oxidoreductase (A-specific) | 14-methyl-trans-pentadec-2-enoyl-ACP + H+ + NADH → 14-methyl-pentadecanoyl-ACP + NAD+ | cytosol | 1.3.1.9 | BD27_RS11170 | -
4-methyl-trans-pent-2-enoyl-ACPNAD+ oxidoreductase (A-specific) | 4-methyl-trans-pent-2-enoyl-ACP + H+ + NADH → 4-methyl-pentanoyl-ACP + NAD+ | cytosol | 1.3.1.9 | BD27_RS11170 | -
4-methyl-pentanoyl-ACPmalonyl-[acyl-carrier-protein] C-acyltransferase (decarboxylating) | 4-methyl-pentanoyl-ACP + H+ + Malonyl-[acyl-carrier protein] → 6-methyl-3-oxo-heptanoyl-ACP + acyl carrier protein + CO2 | cytosol | 2.3.1.41 | BD27_RS09045 and (BD27_RS08050 or BD27_RS09065) | -
6-methyl-3-oxo-heptanoyl-ACPNADP+ oxidoreductase | 6-methyl-3-oxo-heptanoyl-ACP + H+ + NADPH ⇌ 6-methyl-3-hydroxy-heptanoyl-ACP + NADP+ | cytosol | 1.1.1.100 | BD27_RS08030 or BD27_RS09055 | -
6-methyl-trans-hept-2-enoyl-ACPNAD+ oxidoreductase (A-specific) | 6-methyl-trans-hept-2-enoyl-ACP + H+ + NADH → 6-methyl-heptanoyl-ACP + NAD+ | cytosol | 1.3.1.9 | BD27_RS11170 | -
6-methyl-heptanoyl-ACPmalonyl-[acyl-carrier-protein] C-acyltransferase (decarboxylating) | 6-methyl-heptanoyl-ACP + H+ + Malonyl-[acyl-carrier protein] → 8-methyl-3-oxo-nonanoyl-ACP + acyl carrier protein + CO2 | cytosol | 2.3.1.41 | BD27_RS09045 and (BD27_RS08050 or BD27_RS09065) | -
8-methyl-3-oxo-nonanoyl-ACPNADP+ oxidoreductase | 8-methyl-3-oxo-nonanoyl-ACP + H+ + NADPH ⇌ 8-methyl-3-hydroxy-nonanoyl-ACP + NADP+ | cytosol | 1.1.1.100 | BD27_RS09055 or BD27_RS08030 | -
8-methyl-trans-non-2-enoyl-ACPNAD+ oxidoreductase (A-specific) | 8-methyl-trans-non-2-enoyl-ACP + H+ + NADH → 8-methyl-nonanoyl-ACP + NAD+ | cytosol | 1.3.1.9 | BD27_RS11170 | -
8-methyl-nonanoyl-ACPmalonyl-[acyl-carrier-protein] C-acyltransferase (decarboxylating) | 8-methyl-nonanoyl-ACP + H+ + Malonyl-[acyl-carrier protein] → 10-methyl-3-oxo-undecanoyl-ACP + acyl carrier protein + CO2 | cytosol | 2.3.1.41 | (BD27_RS09065 or BD27_RS08050) and BD27_RS09045 | -
10-methyl-3-oxo-undecanoyl-ACPNADP+ oxidoreductase | 10-methyl-3-oxo-undecanoyl-ACP + H+ + NADPH ⇌ 10-methyl-3-hydroxy-undecanoyl-ACP + NADP+ | cytosol | 1.1.1.100 | BD27_RS09055 or BD27_RS08030 | -
3-hydroxyacyl-CoA dehydratase (3-hydroxyisobutyryl-CoA) | 2-Methylprop-2-enoyl-CoA + H2O → (S)-3-Hydroxyisobutyryl-CoA | cytosol | 4.2.1.17 | BD27_RS17260 or BD27_RS25395 | -
2-Methylprop-2-enoyl-CoA (2-Methylbut-2-enoyl-CoA) | 2-methylcrotonoyl-CoA(4-) + H2O ⇌ (2S,3S)-3-hydroxy-2-methylbutanoyl-CoA(4-) | cytosol | 4.2.1.17 | BD27_RS17260 or BD27_RS25395 | -
3-hydroxyacyl-CoA dehydrogenase (2-Methylacetoacetyl-CoA) | (2S,3S)-3-hydroxy-2-methylbutanoyl-CoA(4-) + NAD+ ⇌ 2-methylacetoacetyl-CoA(4-) + H+ + NADH | cytosol | 1.1.1.35 | (unknown gene and (BD27_RS17260 or BD27_RS25395)) or (BD27_RS25395 or BD27_RS17260) | -
Fatty-Acid- Coenzyme A Ligase (Tetradecanoate) | ATP + CoA + tetradecanoate (n-C14:0) → AMP + Diphosphate + Tetradecanoyl-CoA (n-C14:0CoA) | cytosol | 6.2.1.3 | WP_000954308.1 or BD27_RS14155 | -
C160 Fatty Acid Activation | ATP + CoA + Hexadecanoate (n-C16:0) → AMP + Palmitoyl-CoA (n-C16:0CoA) + Diphosphate | cytosol | 6.2.1.3 | WP_000954308.1 or BD27_RS14155 | -
Fatty-Acid- Coenzyme A Ligase (Hexadecenoate) | ATP + CoA + Hexadecenoate (n-C16:1) ⇌ AMP + Hexadecenoyl-CoA (n-C16:1CoA) + Diphosphate | cytosol | - | BD27_RS14155 or WP_000954308.1 | -
C180 Fatty Acid Activation | ATP + CoA + octadecanoate (n-C18:0) → AMP + Diphosphate + Stearoyl-CoA (n-C18:0CoA) | cytosol | 6.2.1.3 | BD27_RS14155 or WP_000954308.1 | -
C181 Fatty Acid Activation | ATP + CoA + octadecenoate (n-C18:1) → AMP + Octadecenoyl-CoA (n-C18:1CoA) + Diphosphate | cytosol | 6.2.1.3 | BD27_RS14155 or WP_000954308.1 | -
fatty-acid--CoA ligase (ANTEISO15) | ATP + CoA + Fatty acid (Anteiso-C15:0) ⇌ fa4coa,Anteiso-C15:0 CoA Anteisopentadecanoyl-CoA + AMP + Diphosphate | cytosol | 6.2.1.3 | BD27_RS14155 or WP_000954308.1 | -
fatty-acid--CoA ligase (ANTEISO17) | ATP + CoA + Fatty acid (Anteiso-C17:0) ⇌ fa12coa,Anteiso-C17:0 CoA Anteisoheptadecanoyl-CoA + AMP + Diphosphate | cytosol | 6.2.1.3 | BD27_RS14155 or WP_000954308.1 | -
fatty-acid--CoA ligase (ISO14) | ATP + CoA + Fatty acid (Iso-C14:0) ⇌ AMP + fa1coa,Iso-C14:0 CoA Isotetradecanoyl-CoA + Diphosphate | cytosol | 6.2.1.3 | WP_000954308.1 or BD27_RS14155 | -
fatty-acid--CoA ligase (ISO15) | ATP + CoA + Fatty acid (Iso-C15:0) ⇌ AMP + fa3coa,Iso-C15:0 CoA Isopentadecanoyl-CoA + Diphosphate | cytosol | 6.2.1.3 | WP_000954308.1 or BD27_RS14155 | -
fatty-acid--CoA ligase (ISO16) | ATP + CoA + Fatty acid (iso-C16:0) ⇌ AMP + fa6coa,Iso-C16:0 CoA Isohexadecanoyl-CoA + Diphosphate | cytosol | 6.2.1.3 | BD27_RS14155 or WP_000954308.1 | -
fatty-acid--CoA ligase (ISO17) | ATP + CoA + Fatty acid (Iso-C17:0) ⇌ AMP + fa11coa, Iso-C17:0 CoA Isoheptadecanoyl-CoA + Diphosphate | cytosol | 6.2.1.3 | WP_000954308.1 or BD27_RS14155 | -
3-hydroxyacyl-CoA dehydrogenase (acetoacetyl-CoA) | Acetoacetyl-CoA + H+ + NADH ⇌ (S)-3-hydroxybutanoyl-CoA(4-) + NAD+ | cytosol | 1.1.1.35 | ((BD27_RS25395 or BD27_RS17260) and unknown gene) or (BD27_RS17260 or BD27_RS25395) | -
3-hydroxyacyl-CoA dehydratase (3-hydroxybutanoyl-CoA) | (S)-3-hydroxybutanoyl-CoA(4-) ⇌ crotonoyl-CoA(4-) + H2O | cytosol | 4.2.1.17 | BD27_RS25395 or BD27_RS17260 | -
3-hydroxyacyl-CoA dehydrogenase (3-oxohexanoyl-CoA) | 3-Oxohexanoyl-CoA + H+ + NADH ⇌ (S)-3-Hydroxyhexanoyl-CoA + NAD+ | cytosol | 1.1.1.35 | (unknown gene and (BD27_RS25395 or BD27_RS17260)) or (BD27_RS17260 or BD27_RS25395) | -
3-hydroxyacyl-CoA dehydrogenase (3-oxooctanoyl-CoA) | 3-Oxooctanoyl-CoA + H+ + NADH ⇌ (S)-3-Hydroxyoctanoyl-CoA + NAD+ | cytosol | 1.1.1.35 | ((BD27_RS25395 or BD27_RS17260) and unknown gene) or (BD27_RS25395 or BD27_RS17260) | -
3-hydroxyacyl-CoA dehydratase (3-hydroxyoctanoyl-CoA) | (S)-3-Hydroxyoctanoyl-CoA ⇌ H2O + trans-Oct-2-enoyl-CoA | cytosol | 4.2.1.17 | BD27_RS25395 or BD27_RS17260 | -
3-hydroxyacyl-CoA dehydrogenase (3-oxodecanoyl-CoA) | 3-Oxodecanoyl-CoA + H+ + NADH ⇌ (S)-3-Hydroxydecanoyl-CoA + NAD+ | cytosol | 1.1.1.35 | (unknown gene and (BD27_RS17260 or BD27_RS25395)) or (BD27_RS25395 or BD27_RS17260) | -
3-hydroxyacyl-CoA dehydratase (3-hydroxydecanoyl-CoA) | (S)-3-Hydroxydecanoyl-CoA ⇌ trans-Dec-2-enoyl-CoA + H2O | cytosol | 4.2.1.17 | BD27_RS25395 or BD27_RS17260 | -
3-hydroxyacyl-CoA dehydrogenase (3-oxododecanoyl-CoA) | 3-Oxododecanoyl-CoA + H+ + NADH ⇌ (S)-3-Hydroxydodecanoyl-CoA + NAD+ | cytosol | 1.1.1.35 | ((BD27_RS25395 or BD27_RS17260) and unknown gene) or (BD27_RS25395 or BD27_RS17260) | -
3-hydroxyacyl-CoA dehydratase (3-hydroxydodecanoyl-CoA) | (S)-3-Hydroxydodecanoyl-CoA ⇌ trans-Dodec-2-enoyl-CoA + H2O | cytosol | 4.2.1.17 | BD27_RS17260 or BD27_RS25395 | -
3-hydroxyacyl-CoA dehydrogenase (3-oxotetradecanoyl-CoA) | 3-Oxotetradecanoyl-CoA + H+ + NADH ⇌ (S)-3-Hydroxytetradecanoyl-CoA + NAD+ | cytosol | 1.1.1.35 | ((BD27_RS17260 or BD27_RS25395) and unknown gene) or (BD27_RS17260 or BD27_RS25395) | -
3-hydroxyacyl-CoA dehydratase (3-hydroxytetradecanoyl-CoA) | (S)-3-Hydroxytetradecanoyl-CoA ⇌ H2O + trans-Tetradec-2-enoyl-CoA | cytosol | 4.2.1.17 | BD27_RS17260 or BD27_RS25395 | -
3-hydroxyacyl-CoA dehydrogenase (3-oxohexadecanoyl-CoA) | 3-oxopalmitoyl-CoA(4-) + H+ + NADH ⇌ (S)-3-Hydroxyhexadecanoyl-CoA + NAD+ | cytosol | 1.1.1.35 | ((BD27_RS17260 or BD27_RS25395) and unknown gene) or (BD27_RS25395 or BD27_RS17260) | -
3-hydroxyacyl-CoA dehydratase (3-hydroxyhexadecanoyl-CoA) | (S)-3-Hydroxyhexadecanoyl-CoA ⇌ H2O + trans-Hexadec-2-enoyl-CoA | cytosol | 4.2.1.17 | BD27_RS17260 or BD27_RS25395 | -
3-hydroxyadipyl-CoA dehydrogenase (NADH) | (3S)-3-Hydroxyadipyl-CoA + NAD+ → H+ + NADH + 3-Oxoadipyl-CoA | cytosol | 1.1.1.35 | ((BD27_RS25395 or BD27_RS17260) and unknown gene) or (BD27_RS17260 or BD27_RS25395) | -
beta-ketoacyl-ACP synthase | Acetyl-ACP + H+ + Malonyl-[acyl-carrier protein] → acyl carrier protein + Acetoacetyl-ACP + CO2 | cytosol | 2.3.1.41 | (BD27_RS09045 and (BD27_RS09065 or BD27_RS08050)) or BD27_RS17175 | -
3-oxoacyl-[acyl-carrier-protein] reductase (n-C4:0) | Acetoacetyl-ACP + H+ + NADPH ⇌ (3R)-3-Hydroxyacyl-[acyl-carrier protein] + NADP+ | cytosol | 1.1.1.100 | BD27_RS08030 or BD27_RS09055 | -
3-hydroxyacyl-[acyl-carrier-protein] dehydratase (n-C4:0) | (3R)-3-Hydroxyacyl-[acyl-carrier protein] → But-2-enoyl-[acyl-carrier protein] + H2O | cytosol | 4.2.1.59 | - | -
enoyl-[acyl-carrier-protein] reductase (NADH) (n-C4:0) | But-2-enoyl-[acyl-carrier protein] + H+ + NADH → Butyryl-ACP (n-C4:0ACP) + NAD+ | cytosol | 1.3.1.9 | BD27_RS11170 | -
3-oxoacyl-[acyl-carrier-protein] synthase (n-C6:0) | Butyryl-ACP (n-C4:0ACP) + H+ + Malonyl-[acyl-carrier protein] → 3-Oxohexanoyl-[acyl-carrier protein] + acyl carrier protein + CO2 | cytosol | 2.3.1.41 | (BD27_RS09045 and (BD27_RS09065 or BD27_RS08050)) or BD27_RS17175 | -
3-oxoacyl-[acyl-carrier-protein] reductase (n-C6:0) | 3-Oxohexanoyl-[acyl-carrier protein] + H+ + NADPH ⇌ (R)-3-Hydroxyhexanoyl-[acyl-carrier protein] + NADP+ | cytosol | 1.1.1.100 | BD27_RS08030 or BD27_RS09055 | -
3-hydroxyacyl-[acyl-carrier-protein] dehydratase (n-C6:0) | (R)-3-Hydroxyhexanoyl-[acyl-carrier protein] → H2O + trans-Hex-2-enoyl-[acyl-carrier protein] | cytosol | 4.2.1.59 | - | -
enoyl-[acyl-carrier-protein] reductase (NADH) (n-C6:0) | H+ + NADH + trans-Hex-2-enoyl-[acyl-carrier protein] → Hexanoyl-ACP (n-C6:0ACP) + NAD+ | cytosol | 1.3.1.9 | BD27_RS11170 | -
3-oxoacyl-[acyl-carrier-protein] synthase (n-C8:0) | H+ + Hexanoyl-ACP (n-C6:0ACP) + Malonyl-[acyl-carrier protein] → 3-Oxooctanoyl-[acyl-carrier protein] + acyl carrier protein + CO2 | cytosol | 2.3.1.41 | ((BD27_RS09065 or BD27_RS08050) and BD27_RS09045) or BD27_RS17175 | -
3-oxoacyl-[acyl-carrier-protein] reductase (n-C8:0) | 3-Oxooctanoyl-[acyl-carrier protein] + H+ + NADPH ⇌ (R)-3-Hydroxyoctanoyl-[acyl-carrier protein] + NADP+ | cytosol | 1.1.1.100 | BD27_RS08030 or BD27_RS09055 | -
3-hydroxyacyl-[acyl-carrier-protein] dehydratase (n-C8:0) | (R)-3-Hydroxyoctanoyl-[acyl-carrier protein] → H2O + trans-Oct-2-enoyl-[acyl-carrier protein] | cytosol | 4.2.1.59 | - | -
enoyl-[acyl-carrier-protein] reductase (NADH) (n-C8:0) | H+ + NADH + trans-Oct-2-enoyl-[acyl-carrier protein] → NAD+ + Octanoyl-ACP (n-C8:0ACP) | cytosol | 1.3.1.9 | BD27_RS11170 | -
3-oxoacyl-[acyl-carrier-protein] synthase (n-C10:0) | H+ + Malonyl-[acyl-carrier protein] + Octanoyl-ACP (n-C8:0ACP) → 3-Oxodecanoyl-[acyl-carrier protein] + acyl carrier protein + CO2 | cytosol | 2.3.1.41 | ((BD27_RS08050 or BD27_RS09065) and BD27_RS09045) or BD27_RS17175 | -
3-oxoacyl-[acyl-carrier-protein] reductase (n-C10:0) | 3-Oxodecanoyl-[acyl-carrier protein] + H+ + NADPH ⇌ (R)-3-Hydroxydecanoyl-[acyl-carrier protein] + NADP+ | cytosol | 1.1.1.100 | BD27_RS08030 or BD27_RS09055 | -
3-hydroxyacyl-[acyl-carrier-protein] dehydratase (n-C10:0) | (R)-3-Hydroxydecanoyl-[acyl-carrier protein] → H2O + trans-Dec-2-enoyl-[acyl-carrier protein] | cytosol | 4.2.1.59 | - | -
enoyl-[acyl-carrier-protein] reductase (NADH) (n-C10:0) | H+ + NADH + trans-Dec-2-enoyl-[acyl-carrier protein] → Decanoyl-ACP (n-C10:0ACP) + NAD+ | cytosol | 1.3.1.9 | BD27_RS11170 | -
3-oxoacyl-[acyl-carrier-protein] synthase (n-C12:0) | Decanoyl-ACP (n-C10:0ACP) + H+ + Malonyl-[acyl-carrier protein] → 3-Oxododecanoyl-[acyl-carrier protein] + acyl carrier protein + CO2 | cytosol | 2.3.1.41 | ((BD27_RS08050 or BD27_RS09065) and BD27_RS09045) or BD27_RS17175 | -
3-oxoacyl-[acyl-carrier-protein] reductase (n-C12:0) | 3-Oxododecanoyl-[acyl-carrier protein] + H+ + NADPH ⇌ (R)-3-Hydroxydodecanoyl-[acyl-carrier protein] + NADP+ | cytosol | 1.1.1.100 | BD27_RS09055 or BD27_RS08030 | -
3-hydroxyacyl-[acyl-carrier-protein] dehydratase (n-C12:0) | (R)-3-Hydroxydodecanoyl-[acyl-carrier protein] → H2O + trans-Dodec-2-enoyl-[acyl-carrier protein] | cytosol | 4.2.1.59 | - | -
enoyl-[acyl-carrier-protein] reductase (NADH) (n-C12:0) | H+ + NADH + trans-Dodec-2-enoyl-[acyl-carrier protein] → Dodecanoyl-ACP (n-C12:0ACP) + NAD+ | cytosol | 1.3.1.9 | BD27_RS11170 | -
3-oxoacyl-[acyl-carrier-protein] synthase (n-C14:0) | Dodecanoyl-ACP (n-C12:0ACP) + H+ + Malonyl-[acyl-carrier protein] → 3-Oxotetradecanoyl-[acyl-carrier protein] + acyl carrier protein + CO2 | cytosol | 2.3.1.41 | (BD27_RS09045 and (BD27_RS09065 or BD27_RS08050)) or BD27_RS17175 | -
3-oxoacyl-[acyl-carrier-protein] reductase (n-C14:0) | 3-Oxotetradecanoyl-[acyl-carrier protein] + H+ + NADPH ⇌ (R)-3-Hydroxytetradecanoyl-[acyl-carrier protein] + NADP+ | cytosol | 1.1.1.100 | BD27_RS09055 or BD27_RS08030 | -
3-hydroxyacyl-[acyl-carrier-protein] dehydratase (n-C14:0) | (R)-3-Hydroxytetradecanoyl-[acyl-carrier protein] → H2O + trans-Tetradec-2-enoyl-[acyl-carrier protein] | cytosol | 4.2.1.59 | - | -
enoyl-[acyl-carrier-protein] reductase (NADH) (n-C14:0) | H+ + NADH + trans-Tetradec-2-enoyl-[acyl-carrier protein] → Myristoyl-ACP (n-C14:0ACP) + NAD+ | cytosol | 1.3.1.9 | BD27_RS11170 | -
3-oxoacyl-[acyl-carrier-protein] synthase (n-C16:0) | H+ + Malonyl-[acyl-carrier protein] + Myristoyl-ACP (n-C14:0ACP) → 3-Oxohexadecanoyl-[acyl-carrier protein] + acyl carrier protein + CO2 | cytosol | 2.3.1.41 | ((BD27_RS08050 or BD27_RS09065) and BD27_RS09045) or BD27_RS17175 | -
3-oxoacyl-[acyl-carrier-protein] reductase (n-C16:0) | 3-Oxohexadecanoyl-[acyl-carrier protein] + H+ + NADPH ⇌ R-3-hydroxypalmitoyl-[acyl-carrier protein] + NADP+ | cytosol | 1.1.1.100 | BD27_RS08030 or BD27_RS09055 | -
3-hydroxyacyl-[acyl-carrier-protein] dehydratase (n-C16:0) | R-3-hydroxypalmitoyl-[acyl-carrier protein] → H2O + trans-Hexadec-2-enoyl-[acyl-carrier protein] | cytosol | 4.2.1.59 | - | -
enoyl-[acyl-carrier-protein] reductase (NADH) (n-C16:0) | H+ + NADH + trans-Hexadec-2-enoyl-[acyl-carrier protein] → NAD+ + Palmitoyl-ACP (n-C16:0ACP) | cytosol | 1.3.1.9 | BD27_RS11170 | -
3-oxoacyl-[acyl-carrier-protein] synthase (n-C18:0) | H+ + Malonyl-[acyl-carrier protein] + Palmitoyl-ACP (n-C16:0ACP) → 3-Oxooctadecanoyl-[acyl-carrier protein] + acyl carrier protein + CO2 | cytosol | 2.3.1.41 | BD27_RS09045 and (BD27_RS09065 or BD27_RS08050) | -
3-oxoacyl-[acyl-carrier-protein] reductase (n-C18:0) | 3-Oxooctadecanoyl-[acyl-carrier protein] + H+ + NADPH ⇌ (R)-3-Hydroxyoctadecanoyl-[acyl-carrier protein] + NADP+ | cytosol | 1.1.1.100 | BD27_RS08030 or BD27_RS09055 | -
3-hydroxyacyl-[acyl-carrier-protein] dehydratase (n-C18:0) | (R)-3-Hydroxyoctadecanoyl-[acyl-carrier protein] → H2O + trans-octadec-2-enoyl-[acyl-carrier protein] | cytosol | 4.2.1.59 | - | -
enoyl-[acyl-carrier-protein] reductase (NADH) (n-C18:0) | H+ + NADH + trans-octadec-2-enoyl-[acyl-carrier protein] → NAD+ + Octadecanoyl-ACP (n-C18:0ACP) | cytosol | 1.3.1.9 | BD27_RS11170 | -
Palmitoyl Coenzyme A Hydrolase | docosanoylcoa + H2O ⇌ CoA + Behenic acid + H+ | cytosol | - | BD27_RS03690 or BD27_RS16335 | -
Palmitoyl Coenzyme A Hydrolase | H2O + tetracosanoyl-CoA (n-C24:0CoA) ⇌ CoA + H+ + lignocerate | cytosol | 3.1.2.2 | BD27_RS03690 or BD27_RS16335 | -
RE3237 | H2O + nervonyl coenzyme A ⇌ CoA + H+ + nervonate | cytosol | - | BD27_RS03690 or BD27_RS16335 | -
RE3238 | 11-cis-eicosenoyl-CoA + H2O ⇌ Eicosenoic acid + CoA + H+ | cytosol | - | BD27_RS16335 or BD27_RS03690 | -
RE3239 | cis-13-docosenoyl-CoA + H2O ⇌ CoA + docosenoic acid (C22:1) + H+ | cytosol | - | BD27_RS03690 or BD27_RS16335 | -

Genes: BD27_RS08030, BD27_RS09055, BD27_RS08050, BD27_RS09065, BD27_RS09045, BD27_RS17175, BD27_RS11170, BD27_RS25395, BD27_RS17260, WP_000954308.1, BD27_RS14155, BD27_RS03690, BD27_RS16335

Subsystem: Fatty acid synthesis